# Galactose metabolism - Paenibacillus sp. URB8-2
KEGG pathway paub00052
Organism: Paenibacillus sp. URB8-2 (Prokaryotes > Bacteria > Bacilli > Paenibacillus)
Derived from the reference map by orthology, which does not show that the pathway is active here.
Only part of this genome's gene assignments is listed here.
Class: Metabolism > Carbohydrate metabolism

[Galactose degradation, Leloir pathway, galactose => alpha-D-glucose-1P (module M00632, complete in this genome)]
1) D-Galactose <=> alpha-D-Galactose (R10619, EC 5.1.3.3). Catalysed by aldose 1-epimerase: PUR_24260, galM (PUR_42630).
2) alpha-D-Galactose => alpha-D-Galactose 1-phosphate. ATP + alpha-D-Galactose <=> ADP + alpha-D-Galactose 1-phosphate (R01092, EC 2.7.1.6). Catalysed by galactokinase: galK_1 (PUR_17630), galK_2 (PUR_35990).
3) alpha-D-Galactose 1-phosphate + UDP-glucose <=> UDP-alpha-D-galactose + D-Glucose 1-phosphate. UDP-glucose + alpha-D-Galactose 1-phosphate <=> D-Glucose 1-phosphate + UDP-alpha-D-galactose (R00955, EC 2.7.7.12). Catalysed by UDPglucose--hexose-1-phosphate uridylyltransferase: galT (PUR_17650).
4) UDP-alpha-D-galactose <=> UDP-glucose. UDP-glucose <=> UDP-alpha-D-galactose (R00291, EC 5.1.3.2). Catalysed by UDP-glucose 4-epimerase: PUR_08640, GalE (PUR_17640).

[Further reactions]
- D-Galactonate => 2-Dehydro-3-deoxy-D-galactonate. D-Galactonate <=> 2-Dehydro-3-deoxy-D-galactonate + H2O (R03033, EC 4.2.1.6). Catalysed by galactonate dehydratase: dgoA (PUR_50060).
- 2-Dehydro-3-deoxy-D-galactonate => 2-Dehydro-3-deoxy-6-phospho-D-galactonate. ATP + 2-Dehydro-3-deoxy-D-galactonate <=> ADP + 2-Dehydro-3-deoxy-6-phospho-D-galactonate (R03387, EC 2.7.1.58). Catalysed by 2-dehydro-3-deoxygalactonokinase: dgoK (PUR_50090).
- D-Tagatose 6-phosphate <=> D-Tagatose 1,6-bisphosphate. D-Tagatose 6-phosphate + ATP <=> D-Tagatose 1,6-bisphosphate + ADP (R03236, EC 2.7.1.11). Catalysed by 6-phosphofructokinase 1: pfkA (PUR_21270); 6-phosphofructokinase 2: PUR_20460.
- D-Tagatose 1,6-bisphosphate <=> Glycerone phosphate + D-Glyceraldehyde 3-phosphate (R01069, EC 4.1.2.40). Catalysed by tagatose 1,6-diphosphate aldolase: lacD (PUR_27900).
- D-Tagatose 6-phosphate <=> D-Tagatose 1,6-bisphosphate. CTP + D-Tagatose 6-phosphate <=> CDP + D-Tagatose 1,6-bisphosphate (R03237, EC 2.7.1.11). Catalysed by 6-phosphofructokinase 1: pfkA; 6-phosphofructokinase 2: PUR_20460.
- D-Tagatose 6-phosphate <=> D-Tagatose 1,6-bisphosphate. UTP + D-Tagatose 6-phosphate <=> UDP + D-Tagatose 1,6-bisphosphate (R03238, EC 2.7.1.11). Catalysed by 6-phosphofructokinase 1: pfkA; 6-phosphofructokinase 2: PUR_20460.
- D-Tagatose 6-phosphate <=> D-Tagatose 1,6-bisphosphate. ITP + D-Tagatose 6-phosphate <=> IDP + D-Tagatose 1,6-bisphosphate (R03239, EC 2.7.1.11). Catalysed by 6-phosphofructokinase 1: pfkA; 6-phosphofructokinase 2: PUR_20460.
- D-Galactose <=> D-Tagatose (R13545, EC 5.3.1.4). Catalysed by L-arabinose isomerase: araA (PUR_15020).
- Lactose => alpha-D-Glucose + D-Galactose. Lactose + H2O <=> alpha-D-Glucose + D-Galactose (R01678, EC 3.2.1.23). Catalysed by beta-galactosidase: PUR_43780; evolved beta-galactosidase subunit alpha: PUR_43730.
- alpha-D-Glucose <=> alpha-D-Glucose 6-phosphate. ATP + alpha-D-Glucose <=> ADP + alpha-D-Glucose 6-phosphate (R01786, EC 2.7.1.2). Catalysed by glucokinase: glcK (PUR_01500).
- Galactan => D-Galactose. Galactan + H2O <=> D-Galactose + Galactan (R01105, EC 3.2.1.23). Catalysed by beta-galactosidase: PUR_43780; beta-galactosidase: PUR_09530.
- alpha-D-Galactosyl-(1->3)-1D-myo-inositol <=> D-Galactose + myo-Inositol. alpha-D-Galactosyl-(1->3)-1D-myo-inositol + H2O <=> myo-Inositol + D-Galactose (R01194, EC 3.2.1.22). Catalysed by alpha-galactosidase: PUR_14690, melA (PUR_26680).
- Raffinose => Sucrose. Raffinose + H2O <=> D-Galactose + Sucrose (R01103, EC 3.2.1.22). Catalysed by alpha-galactosidase: PUR_14690, melA.
- Sucrose => D-Glucose + D-Fructose. Sucrose + H2O <=> D-Fructose + D-Glucose (R00801, EC 3.2.1.20). Catalysed by alpha-glucosidase: PUR_48840.
- Melibiose => D-Galactose + D-Glucose. Melibiose + H2O <=> D-Galactose + D-Glucose (R01101, EC 3.2.1.22). Catalysed by alpha-galactosidase: PUR_14690, melA.
- Stachyose => D-Galactose + Raffinose. Stachyose + H2O <=> Raffinose + D-Galactose (R03634, EC 3.2.1.22). Catalysed by alpha-galactosidase: PUR_14690, melA.
- D-Gal alpha 1->6D-Gal alpha 1->6D-Glucose => Melibiose + D-Galactose. D-Gal alpha 1->6D-Gal alpha 1->6D-Glucose + H2O <=> D-Galactose + Melibiose (R05549, EC 3.2.1.22). Catalysed by alpha-galactosidase: PUR_14690, melA.
- D-Glucose 1-phosphate <=> UDP-glucose. UTP + D-Glucose 1-phosphate <=> Diphosphate + UDP-glucose (R00289, EC 2.7.7.9). Catalysed by UTP--glucose-1-phosphate uridylyltransferase: PUR_10200, gtaB (PUR_46960).
- D-Glucose 1-phosphate <=> alpha-D-Glucose 6-phosphate (R00959, EC 5.4.2.2). Catalysed by phosphoglucomutase: manB (PUR_47940).
- 3-beta-D-Galactosyl-sn-glycerol <=> Glycerol + D-Galactose. 3-beta-D-Galactosyl-sn-glycerol + H2O <=> D-Galactose + Glycerol (R01104, EC 3.2.1.22). Catalysed by alpha-galactosidase: PUR_14690, melA.
- Epimelibiose <=> D-Mannose + D-Galactose. Epimelibiose + H2O <=> D-Mannose + D-Galactose (R01329, EC 3.2.1.22). Catalysed by alpha-galactosidase: PUR_14690, melA.
- Melibiitol <=> D-Sorbitol + D-Galactose. Melibiitol + H2O <=> D-Sorbitol + D-Galactose (R02926, EC 3.2.1.22). Catalysed by alpha-galactosidase: PUR_14690, melA.

[Modules complete in this genome]
- Galactose degradation, Leloir pathway, galactose => alpha-D-glucose-1P (M00632)
- UDP-Gal biosynthesis, Gal => UDP-Gal (M00554)
